TCA cycle I (prokaryotic) in an organism or community that the file does not name
Subsystem of C_beijerinckii_13821 (DriesClose/Validation-PaRMMoSaHN), a genome-scale metabolic model of an organism or community that the file does not name. It holds 28 reactions and 13 genes.

1. (S)-Malate:oxygen oxidoreductase (rxn00264_c0), EC 1.1.5.4, 1.1.3.3
   O2 + L-Malate → H2O2 + Oxaloacetate  (cytosol)

2. acetyl-CoA:oxaloacetate C-acetyltransferase (thioester-hydrolysing) (rxn00256_c0), EC 2.3.3.3, 2.3.3.16, 2.3.3.1, 4.1.3.7
   H2O + Acetyl-CoA + Oxaloacetate → H+ + CoA + Citrate  (cytosol)
   Genes: EGBHEG_22810

3. citrate hydroxymutase (rxn00973_c0), EC 4.2.1.3, 4.2.1.4
   Citrate ⇌ Isocitrate  (cytosol)
   Genes: EGBHEG_22805

4. Isocitrate:NADP+ oxidoreductase (decarboxylating) (rxn00198_c0), EC 1.1.1.42
   NADP + Isocitrate → CO2 + 2-Oxoglutarate + NADPH  (cytosol)
   Genes: EGBHEG_10395

5. Isocitrate:NADP+ oxidoreductase (decarboxylating) (rxn01387_c0), EC 1.1.1.42
   NADP + Isocitrate ⇌ H+ + NADPH + Oxalosuccinate  (cytosol)
   Genes: EGBHEG_10395

6. oxalosuccinate carboxy-lyase (2-oxoglutarate-forming) (rxn00199_c0), EC 1.1.1.42
   H+ + Oxalosuccinate → CO2 + 2-Oxoglutarate  (cytosol)
   Genes: EGBHEG_10395

7. Isocitrate:NADP+ oxidoreductase (rxn15278_c0), EC 1.1.1.42
   NADP + D-threo-Isocitric acid ⇌ H+ + NADPH + Oxalosuccinate  (cytosol)
   Genes: EGBHEG_10395

8. Isocitrate:NADP+ oxidoreductase (rxn15279_c0), EC 1.1.1.42
   NADP + D-erythro-Isocitric acid ⇌ H+ + NADPH + Oxalosuccinate  (cytosol)
   Genes: EGBHEG_10395

9. isocitrate hydro-lyase (cis-aconitate-forming) (rxn01388_c0), EC 4.2.1.3, 4.2.1.4
   Isocitrate ⇌ H2O + cis-Aconitate  (cytosol)
   Genes: EGBHEG_22805

10. citrate hydro-lyase (cis-aconitate-forming) (rxn00974_c0), EC 4.2.1.3, 4.2.1.4
   Citrate ⇌ H2O + cis-Aconitate  (cytosol)
   Genes: EGBHEG_22805

11. isocitrate hydro-lyase (cis-aconitate-forming) (rxn15280_c0), EC 4.2.1.3, 4.2.1.4
   D-threo-Isocitric acid ⇌ H2O + cis-Aconitate  (cytosol)
   Genes: EGBHEG_22805

12. isocitrate hydro-lyase (cis-aconitate-forming) (rxn15281_c0), EC 4.2.1.3, 4.2.1.4
   D-erythro-Isocitric acid ⇌ H2O + cis-Aconitate  (cytosol)
   Genes: EGBHEG_22805

13. citrate hydroxymutase (rxn15171_c0), EC 4.2.1.3, 4.2.1.4
   Citrate ⇌ D-threo-Isocitric acid  (cytosol)
   Genes: EGBHEG_22805

14. Isocitrate:NADP+ oxidoreductase (decarboxylating) (rxn15022_c0), EC 1.1.1.42
   NADP + D-threo-Isocitric acid → CO2 + 2-Oxoglutarate + NADPH  (cytosol)
   Genes: EGBHEG_10395

15. citrate hydroxymutase (rxn15172_c0), EC 4.2.1.3, 4.2.1.4
   Citrate ⇌ D-erythro-Isocitric acid  (cytosol)
   Genes: EGBHEG_22805

16. Isocitrate:NADP+ oxidoreductase (decarboxylating) (rxn15023_c0), EC 1.1.1.42
   NADP + D-erythro-Isocitric acid → CO2 + 2-Oxoglutarate + NADPH  (cytosol)
   Genes: EGBHEG_10395

17. (S)-malate hydro-lyase (fumarate-forming) (rxn00799_c0), EC 4.2.1.2
   L-Malate ⇌ H2O + Fumarate  (cytosol)
   Genes: EGBHEG_02865 or EGBHEG_15415 or EGBHEG_15620

18. fumarate reductase (rxn08527_c0), EC 1.3.5.4
   Fumarate + Menaquinol 8 → Succinate + Menaquinone 8  (cytosol)
   Genes: (EGBHEG_01485 or EGBHEG_01490) and EGBHEG_10445 and (EGBHEG_12410 or EGBHEG_13020) and EGBHEG_17090

19. Succinate:CoA ligase (ADP-forming) (rxn00285_c0), EC 6.2.1.5
   ATP + CoA + Succinate ⇌ Phosphate + ADP + Succinyl-CoA  (cytosol)
   Genes: EGBHEG_04455

20. fumarate reductase complex (i.e. FRD, involved in anaerobic respiration, repressed in aerobic respiration) (rxn09272_c0), EC 1.3.5.1
   Succinate + Ubiquinone-8 → Fumarate + Ubiquinol-8  (cytosol)
   Genes: EGBHEG_17090

21. fumarate reductase (rxn08528_c0), EC 1.3.5.4
   Fumarate + 2-Demethylmenaquinol 8 → Succinate + 2-Demethylmenaquinone 8  (cytosol)
   Genes: (EGBHEG_01485 or EGBHEG_01490) and EGBHEG_10445 and (EGBHEG_12410 or EGBHEG_13020) and EGBHEG_17090

22. Succinic dehydrogenase (rxn09417_c0), EC 1.3.5.1
   Succinate + Ubiquinone-6 → Fumarate + Ubiquinol-6  (cytosol)
   Genes: EGBHEG_17090

23. succinate dehydrogenase (menaquinol 7:0 proton) (rxn13706_c0), EC 1.3.5.4
   Fumarate [cytosol] + mql7 [extracellular space] ⇌ Succinate [cytosol] + Menaquinone 7 [extracellular space]
   Genes: (EGBHEG_01485 or EGBHEG_01490) and EGBHEG_10445 and (EGBHEG_12410 or EGBHEG_13020) and EGBHEG_17090

24. succinate dehydrogenase (methylmenaquinol 7: 0proton) (rxn13707_c0), EC 1.3.5.4
   Fumarate [cytosol] + methymenaquinol 7 [extracellular space] → Succinate [cytosol] + methylmenaquinone 7 [extracellular space]
   Genes: (EGBHEG_01485 or EGBHEG_01490) and EGBHEG_10445 and (EGBHEG_12410 or EGBHEG_13020) and EGBHEG_17090

25. Malate dehydrogenase (menaquinone 8 as acceptor) (rxn08901_c0), EC 1.1.5.4, 1.1.3.3
   L-Malate + Menaquinone 8 → Oxaloacetate + Menaquinol 8  (cytosol)

26. Itaconate:CoA ligase (ADP-forming) (rxn01731_c0), EC 6.2.1.5
   H+ + ATP + CoA + Itaconate ⇌ Phosphate + ADP + Itaconyl-CoA  (cytosol)
   Genes: EGBHEG_04455

27. FAD-dependent malate dehydrogenase (rxn08900_c0), EC 1.1.5.4, 1.1.3.3
   L-Malate + Ubiquinone-8 → Oxaloacetate + Ubiquinol-8  (cytosol)

28. MDH4 (rxn10985_c0), EC 1.1.5.4, 1.1.3.3
   L-Malate + Menaquinone6 → Oxaloacetate + Menaquinol6  (cytosol)